One subsystem of L_lactis_310 (DriesClose/Validation-PaRMMoSaHN), a genome-scale metabolic model of an organism or community that the file does not name: 4 reactions and 2 genes.

- NADP + Lithocholate <-> H+ + NADPH + 3-Oxo-5beta-cholanate in the cytosol. lithocholate dehydrogenase (EC 1.1.1.392), encoded by MAHDIM_04620.
- NADP + Isolithocholate <-> H+ + NADPH + 3-Oxo-5beta-cholanate in the cytosol. 3beta-hydroxycholanate 3-dehydrogenase (NADP+) forming isoLCA (EC 1.1.1.357), encoded by MAHDIM_04720.
- NADP + Deoxycholate <-> H+ + NADPH + (5beta,12alpha)-12-hydroxy-3-oxocholan-24-oate in the cytosol. 3alpha-hydroxycholanate dehydrogenase (NADP+) utilizing DCA (EC 1.1.1.392), encoded by MAHDIM_04620.
- NADP + 3beta,12alpha-dihydroxy-5beta-cholan-24-oate <-> H+ + NADPH + (5beta,12alpha)-12-hydroxy-3-oxocholan-24-oate in the cytosol. 3beta-hydroxycholanate 3-dehydrogenase (NADP+) forming isoDCA (EC 1.1.1.357), encoded by MAHDIM_04720.

Subsystem: iso-bile acids biosynthesis II